Thiamine metabolism in Bacteroides plebeius M12, DSM 17135
Subsystem of AGORA 1.03 Bacteroides plebeius M12, DSM 17135, a genome-scale metabolic model of Bacteroides plebeius M12, DSM 17135. It holds 8 reactions and 11 genes.

- 5-amino-1-(5-phospho-D-ribosyl)imidazole + H2O → 4-Amino-5-hydroxymethyl-2-methylpyrimidine + glycolaldehyde + 0.5 O2 + phosphate in the cytosol. 4-amino-5-hydroxymethyl-2-methylpyrimidine synthetase, encoded by 484018.6.peg.3122.
- 4-Amino-5-hydroxymethyl-2-methylpyrimidine + ATP → 4-Amino-2-methyl-5-phosphomethylpyrimidine + ADP + H+ in the cytosol. hydroxymethylpyrimidine kinase (ATP) (EC 2.7.1.49), encoded by 484018.6.peg.1437 and 484018.6.peg.2612.
- 4-Amino-2-methyl-5-phosphomethylpyrimidine + ATP → 2-Methyl-4-amino-5-hydroxymethylpyrimidine diphosphate + ADP in the cytosol. phosphomethylpyrimidine kinase (EC 2.7.4.7), encoded by 484018.6.peg.1437 and 484018.6.peg.2612.
- 2-Methyl-4-amino-5-hydroxymethylpyrimidine diphosphate + 4-Methyl-5-(2-phosphoethyl)-thiazole + H+ → Diphosphate + Thiamin monophosphate in the cytosol. thiamine-phosphate diphosphorylase (EC 2.5.1.3), encoded by 484018.6.peg.3080 or 484018.6.peg.3124.
- ATP + Thiamin monophosphate → ADP + Thiamine diphosphate in the cytosol. thiamine-phosphate kinase (EC 2.7.4.16), encoded by 484018.6.peg.1516.
- 5-amino-1-(5-phospho-D-ribosyl)imidazole + H2O + NAD+ → 4-Amino-2-methyl-5-phosphomethylpyrimidine + 2 Formate + 3 H+ + NADH in the cytosol. 4-amino-2-methyl-5-phosphomethylpyrimidine synthetase, encoded by 484018.6.peg.3122.
- ATP + L-cysteine + 1-deoxy-D-xylulose 5-phosphate + L-tyrosine → 4-Hydroxy-benzyl alcohol + 4-Methyl-5-(2-phosphoethyl)-thiazole + L-alanine + AMP + CO2 + H2O + H+ + Diphosphate in the cytosol. thiazole phosphate synthesis, encoded by 484018.6.peg.3120 and 484018.6.peg.3121 and 484018.6.peg.3123 and 484018.6.peg.3125.
- ATP + Thiamin → AMP + H+ + Thiamine diphosphate in the cytosol. Thiamin Pyrophosphokinase (Ec 2.7.6.2), encoded by 484018.6.peg.410.